Reactions with no subsystem in Geobacillus thermoleovorans CCB_US3_UF5 (part 4 of 6)
Subsystem of Path2Models BMID000000140560, a genome-scale metabolic model of Geobacillus thermoleovorans CCB_US3_UF5. It holds 784 reactions and 578 genes.

- carbamoyl phosphate(2-) + L-canaline <-> O-ureidohomoserine + phosphate in the intracellular. MNXR23556_i (EC 2.1.3.-), encoded by MetaCyc_GJY8_1011_MONOMER.
- an L-amino acid + L-aspartate(1-) <-> a dipetide with aspartate at N-terminal + H2O in the intracellular. MNXR36924_i (EC 3.4.13.21), encoded by MetaCyc_GJY8_3159_MONOMER or MetaCyc_GJY8_3248_MONOMER.
- H(+) + succinate(2-) + Iminoaspartate <-> L-aspartate(1-) + fumarate(2-) in the intracellular. MNXR55084_i (EC 1.4.3.-, 1.4.3.16), encoded by MetaCyc_GJY8_2989_MONOMER.
- H(+) + 2 H2O + hydrogen peroxide + quinolinate(2-) + phosphate <-> dioxygen + L-aspartate(1-) + glycerone phosphate in the intracellular. MNXR20684_i, encoded by MetaCyc_GJY8_2987_MONOMER.
- Ubiquinone-8 + sn-glycerol 3-phosphate(2-) <-> ubiquinol-8 + glycerone phosphate in the intracellular. MNXR55516_i (EC 1.1.5.3, 1.1.99.5), encoded by MetaCyc_GJY8_2571_MONOMER.
- glycerone phosphate + an electron-transfer-related quinol <-> an electron-transfer-related quinone + sn-glycerol 3-phosphate(2-) in the intracellular. MNXR49865_i (EC 1.1.5.3), encoded by MetaCyc_GJY8_2571_MONOMER.
- sn-glycerol 1-phosphate(2-) + a diacylglycerol prolipoprotein <-> a prolipoprotein + sn-glycerol 3-phosphate(2-) in the intracellular. MNXR63856_i, encoded by MetaCyc_GJY8_3536_MONOMER.
- hexadecanedioyl-CoA: C37H60N7O19P3S + sn-glycerol 3-phosphate(2-) <-> CoA + 1-C16:0-DCA-2-LPA: C19H35O9P in the intracellular. RXN-13805, encoded by MetaCyc_GJY8_2120_MONOMER.
- 2 H(+) + H2O + dioxygen + 4-Imidazolone-5-propanoate <-> NH4(+) + formate + 4-oxoglutaramate in the intracellular. MNXR63351_i, no gene assigned.
- H2O + formyl-isoglutamine <-> formate + L-isoglutamine in the intracellular. MNXR22864_i, no gene assigned.
- H2O + N-formylkynurenine <-> 3 H(+) + L-kynurenine zwitterion + formate in the intracellular. MNXR37029_i (EC 3.5.1.9), encoded by MetaCyc_GJY8_2697_MONOMER.
- H(+) + N(2)-formyl-N(1)-(5-phospho-D-ribosyl)glycinamide(2-) + ADP + phosphate <-> ATP + formate + N(1)-(5-phospho-D-ribosyl)glycinamide(1-) in the intracellular. glycinamide ribonucleotide transformylase (EC 2.1.2.-), encoded by MetaCyc_GJY8_396_MONOMER. KEGG R06974.
- H2O + GTP <-> H(+) + diphosphate(3-) + 7,8-dihydro-D-neopterin 2',3'-cyclic phosphate(1-) + formate in the intracellular. MNXR20824_i (EC 3.5.4.n2), encoded by MetaCyc_GJY8_2566_MONOMER.
- H2O + GTP <-> H(+) + formate + 7,8-dihydroneopterin 3'-triphosphate(4-) in the intracellular. GTP 7,8-8,9-dihydrolase (EC 3.5.4.16), encoded by MetaCyc_GJY8_2566_MONOMER. KEGG R00424.
- formate + propanoyl-CoA <-> CoA + 2-oxobutanoate in the intracellular. MNXR61996_i (EC 2.3.1.-), no gene assigned.
- H2O + formyl-L-methionyl peptide <-> H(+) + formate + methionyl peptide in the intracellular. Formyl-L-methionyl peptide amidohydrolase (EC 3.5.1.88), encoded by MetaCyc_GJY8_1288_MONOMER or MetaCyc_GJY8_1413_MONOMER. KEGG R05635.
- H(+) + diphosphate(3-) + N-acetylmuramoyl-L-alanyl-D-isoglutaminyl-N-(β-D-asparaginyl)-L-lysyl-D-alanyl-D-alanine-diphosphoundecaprenyl-N-acetylglucosamine + AMP <-> N-acetylmuramoyl-L-alanyl-D-isoglutaminyl-N-(β-D-asparatyl)-L-lysyl-D-alanyl-D-alanine-diphosphoundecaprenyl-N-acetylglucosamine + NH4(+) + ATP in the intracellular. MNXR21397_i (EC 6.3.1.-), encoded by MetaCyc_GJY8_842_MONOMER or MetaCyc_GJY8_1134_MONOMER.
- H2O + a [protein]-L-glutamine <-> NH4(+) + peptidyl-glutamate in the intracellular. MNXR61902_i (EC 3.5.1.44), encoded by MetaCyc_GJY8_1490_MONOMER.
- an alkylamine + a [protein]-L-glutamine <-> NH4(+) + a protein-N5-alkylglutamine in the intracellular. MNXR61515_i (EC 2.3.2.13), encoded by MetaCyc_GJY8_377_MONOMER or MetaCyc_GJY8_2745_MONOMER or MetaCyc_GJY8_3340_MONOMER.
- H2O + [tRNAArg2]-adenosine34 <-> NH4(+) + [tRNAArg2]-inosine34 in the intracellular. MNXR24109_i (EC 3.5.4.-), encoded by MetaCyc_GJY8_23_MONOMER.
- H(+) + pyridoxal 5'-phosphate + 4 H2O + phosphate <-> NH4(+) + D-glyceraldehyde 3-phosphate + D-ribose 5-phosphate in the intracellular. pyridoxal 5'-phosphate synthase (glutamine hydrolyzing) (EC 4.3.3.6), encoded by MetaCyc_GJY8_18_MONOMER. KEGG R10088.
- H(+) + pyridoxal 5'-phosphate + 3 H2O + L-glutamate + phosphate <-> L-glutamine zwitterion + D-glyceraldehyde 3-phosphate + D-ribose 5-phosphate in the intracellular. pyridoxal 5'-phosphate synthase (glutamine hydrolyzing) (EC 4.3.3.6), encoded by MetaCyc_GJY8_18_MONOMER. KEGG R10089.
- N-acetylmuramoyl-L-alanyl-D-isoglutaminyl-N-(β-D-asparatyl)-L-lysyl-D-alanine-diphosphoundecaprenyl-N-acetylglucosamine + NH4(+) <-> N-acetylmuramoyl-L-alanyl-D-isoglutaminyl-N-(β-D-asparaginyl)-L-lysyl-D-alanine-diphosphoundecaprenyl-N-acetylglucosamine + H2O in the intracellular. MNXR21402_i, no gene assigned.
- H(+) + a peptidoglycan dimer (tetrapeptide) + Undecaprenyl diphosphate <-> 2 N-acetylmuramoyl-L-alanyl-D-isoglutaminyl-N-(β-D-asparaginyl)-L-lysyl-D-alanine-diphosphoundecaprenyl-N-acetylglucosamine in the intracellular. MNXR62355_i (EC 2.4.1.129), no gene assigned.
- H(+) + N-acetylmuramoyl-L-alanyl-D-glutamyl-L-lysyl-D-alanine-diphosphoundecaprenyl-N-acetylglucosamine + NH4(+) <-> H(+) + N-acetylmuramoyl-L-alanyl-D-isoglutaminyl-L-lysyl-D-alanyl-diphosphoundecaprenyl-N-acetylglucosamine + H2O in the intracellular. MNXR21404_i, no gene assigned.
- H(+) + N-acetylmuramoyl-L-alanyl-D-isoglutaminyl-N-(β-D-asparatyl)-L-lysyl-D-alanine-diphosphoundecaprenyl-N-acetylglucosamine + ADP + phosphate <-> N-acetylmuramoyl-L-alanyl-D-isoglutaminyl-L-lysyl-D-alanyl-diphosphoundecaprenyl-N-acetylglucosamine + ATP + D-aspartate(1-) in the intracellular. MNXR21403_i (EC 6.3.1.12), no gene assigned.
- 4 H(+) + H2O + 4 porphobilinogen(1-) <-> 4 H(+) + 4 NH4(+) + hydroxymethylbilane in the intracellular. MNXR37222_i (EC 2.5.1.61), encoded by MetaCyc_GJY8_3037_MONOMER.
- H2O + uroporphyrinogen III(8-) <-> hydroxymethylbilane in the intracellular. MNXR32575_i (EC 4.2.1.75), encoded by MetaCyc_GJY8_3036_MONOMER.
- H(+) + H(+) + 3-ureido-isobutyrate + H2O <-> CO(2) + NH4(+) + (R)-3-aminoisobutyric acid zwitterion in the intracellular. MNXR55115_i (EC 3.5.1.6), encoded by MetaCyc_GJY8_1706_MONOMER.
- CoA + (S)-3-methyl-2-oxovalerate + NAD(+) <-> NADH(2-) + CO(2) + 2-methylbutanoyl-CoA in the intracellular. (S)-3-methyl-2-oxopentanoate:NAD+ 2-oxidoreductase (CoA-methylbutanoylating) (EC 1.2.1.-, 1.2.1.25), encoded by MetaCyc_GJY8_1293_MONOMER. KEGG R03171.
- H(+) + 3-methyl-2-oxobutanoate <-> CO(2) + isobutyraldehyde in the intracellular. MNXR22886_i (EC 4.1.1.72), encoded by MetaCyc_GJY8_3053_MONOMER.
- a 3-oxo-glutaryl-[acp] methyl ester + CoA + CO(2) <-> a malonyl-[acp] + malonyl-CoA methyl ester in the intracellular. MNXR62388_i (EC 2.3.1.180), no gene assigned.
- H(+) + holo-[acyl-carrier protein] + malonyl-CoA <-> CoA + a malonyl-[acp] in the intracellular. MNXR62017_i (EC 2.3.1.39), encoded by MetaCyc_GJY8_1432_MONOMER.
- CO(2) + a 3-oxo-palmitoyl-[acp] + holo-[acyl-carrier protein] <-> a myristoyl-[acp] + a malonyl-[acp] in the intracellular. MNXR37885_i (EC 2.3.1.41), no gene assigned.
- H(+) + NADH(2-) + a trans tetradec-2-enoyl-[acp] <-> a myristoyl-[acp] + NAD(+) in the intracellular. MNXR23953_i (EC 1.3.1.9), no gene assigned.
- 2 H(+) + NADH(2-) + urate <-> 9H-xanthine + H2O + NAD(+) in the intracellular. MNXR26379_i (EC 1.17.1.4), encoded by MetaCyc_GJY8_525_MONOMER.
- 3 H(+) + 2 NADH(2-) + L-histidine zwitterion <-> L-histidinol(1+) + H2O + 2 NAD(+) in the intracellular. L-Histidinol:NAD+ oxidoreductase (EC 1.1.1.23), encoded by MetaCyc_GJY8_3528_MONOMER. KEGG R01158.
- H(+) + NADH(2-) + 3-oxo-3-phenylpropionyl-CoA <-> 3-hydroxy-3-phenylpropionyl-CoA + NAD(+) in the intracellular. MNXR62092_i, no gene assigned.
- H2O + (E)-cinnamoyl-CoA(4-) <-> 3-hydroxy-3-phenylpropionyl-CoA in the intracellular. MNXR22491_i, no gene assigned.
- H(+) + 3-oxo-3-phenylpropionyl-CoA + NADPH <-> 3-hydroxy-3-phenylpropionyl-CoA + NADP(+) in the intracellular. MNXR63197_i, no gene assigned.
- H(+) + NADPH + precorrin-6A <-> NADP(+) + precorrin-6B in the intracellular. MNXR32099_i (EC 1.3.1.54), encoded by MetaCyc_GJY8_2160_MONOMER.
- H(+) + benzoyl-CoA + dioxygen + NADPH <-> 3-hydroxybenzoyl-CoA(4-) + H2O + NADP(+) in the intracellular. benzoyl-CoA,NADPH:oxygen oxidoreductase (3-hydroxylating) (EC 1.14.13.58), no gene assigned. KEGG R02449.
- H(+) + 3-hydroxybenzoyl-CoA(4-) + dioxygen <-> CoA + 2,5-dihydroxybenzoate in the intracellular. MNXR20711_i, no gene assigned.
- 1-pyrroline-3-hydroxy-5-carboxylate + NADP(+) + 2 H2O <-> NADPH + H(+) + 4-hydroxy-L-glutamate: C5H8NO5 in the intracellular. RXN-14050, encoded by MetaCyc_GJY8_224_MONOMER.
- H(+) + a cis,cis-delta11,23-3-oxo-C42:2-[acp] + NADPH <-> a cis,cis-delta11,23-3-hydroxyC42:2-[acp] + NADP(+) in the intracellular. MNXR64075_i (EC 1.1.1.100), encoded by MetaCyc_GJY8_1433_MONOMER or MetaCyc_GJY8_2040_MONOMER.
- H(+) + NADPH + a 3-oxo-dodecanoyl-[acp] <-> a (R)-3-hydroxydodecanoyl-[acp] + NADP(+) in the intracellular. MNXR23874_i (EC 1.1.1.100), encoded by MetaCyc_GJY8_1433_MONOMER or MetaCyc_GJY8_2040_MONOMER.
- H2O + a trans dodec-2-enoyl-[acp] <-> a (R)-3-hydroxydodecanoyl-[acp] in the intracellular. MNXR23875_i (EC 4.2.1.59), no gene assigned.
- H(+) + a cis,cis-delta5,17-3-oxo-C36:2-[acp] + NADPH <-> a cis,cis-delta5,17-3-hydroxyC36:2[acp] + NADP(+) in the intracellular. MNXR64058_i (EC 1.1.1.100), encoded by MetaCyc_GJY8_1433_MONOMER or MetaCyc_GJY8_2040_MONOMER.
- H(+) + a cis,cis-delta17,35-3-oxo-C54:2-[acp] + NADPH <-> a cis,cis-delta17,35-3-hydroxyC54:2-[acp] + NADP(+) in the intracellular. MNXR64025_i (EC 1.1.1.100), encoded by MetaCyc_GJY8_1433_MONOMER or MetaCyc_GJY8_2040_MONOMER.
- H(+) + NADPH + a 3-oxo-decanoyl-[acp] <-> NADP(+) + an (R)-3-hydroxydecanoyl-[acp] in the intracellular. MNXR23871_i (EC 1.1.1.100), encoded by MetaCyc_GJY8_1433_MONOMER or MetaCyc_GJY8_2040_MONOMER.
- H2O + a trans-Δ2-decenoyl-[acp] <-> an (R)-3-hydroxydecanoyl-[acp] in the intracellular. MNXR20342_i (EC 4.2.1.59), no gene assigned.
- H(+) + a cis,cis-delta9,21-3-oxo-C40:2-[acp] + NADPH <-> a cis,cis-delta9,21-3-hydroxyC40:2-[acp] + NADP(+) in the intracellular. MNXR64037_i (EC 1.1.1.100), encoded by MetaCyc_GJY8_1433_MONOMER or MetaCyc_GJY8_2040_MONOMER.
- H(+) + NADPH + a 3-oxo-octanoyl-[acp] <-> a (R)-3-hydroxyoctanoyl-[acp] + NADP(+) in the intracellular. MNXR23868_i (EC 1.1.1.100), encoded by MetaCyc_GJY8_1433_MONOMER or MetaCyc_GJY8_2040_MONOMER.
- H2O + a trans oct-2-enoyl-[acp] <-> a (R)-3-hydroxyoctanoyl-[acp] in the intracellular. MNXR20007_i (EC 4.2.1.59), no gene assigned.
- NADPH + a 3-oxo-behenoyl-[acp] <-> NADP(+) + a (R)-3-hydroxybehenoyl-[acp] in the intracellular. MNXR24442_i (EC 1.1.1.100), encoded by MetaCyc_GJY8_1433_MONOMER or MetaCyc_GJY8_2040_MONOMER.
- H(+) + a cis,cis-delta13,31-3-oxo-C50:2-[acp] + NADPH <-> a cis,cis-delta13,31-3-hydroxy C50:2-[acp] + NADP(+) in the intracellular. MNXR64011_i (EC 1.1.1.100), encoded by MetaCyc_GJY8_1433_MONOMER or MetaCyc_GJY8_2040_MONOMER.
- H(+) + 2 reduced ferredoxin + NADP(+) <-> 2 oxidized ferredoxin + NADPH in the intracellular. Ferredoxin:NADP+ oxidoreductase (EC 1.18.1.2), encoded by MetaCyc_GJY8_3388_MONOMER. KEGG R01195.
- H(+) + NADPH + a 3-oxo-myristoyl-[acp] <-> NADP(+) + an (3R)-3-hydroxymyristoyl-[acp] in the intracellular. MNXR23878_i (EC 1.1.1.100), encoded by MetaCyc_GJY8_1433_MONOMER or MetaCyc_GJY8_2040_MONOMER.
- H2O + a trans tetradec-2-enoyl-[acp] <-> an (3R)-3-hydroxymyristoyl-[acp] in the intracellular. MNXR23879_i (EC 4.2.1.59), encoded by MetaCyc_GJY8_3821_MONOMER.
- H(+) + a cis-delta7-3-oxo-C26:1-[acp] + NADPH <-> a cis-delta7-3-hydroxyC26:1-[acp] + NADP(+) in the intracellular. MNXR64052_i (EC 1.1.1.100), encoded by MetaCyc_GJY8_1433_MONOMER or MetaCyc_GJY8_2040_MONOMER.
- (4S)-4-hydroxy-2,3,4,5-tetrahydro-(2S)-dipicolinate + NADPH + H(+) <-> (S)-2,3,4,5-tetrahydrodipicolinate(2-) + NADP(+) + H2O in the intracellular. RXN-14014, encoded by MetaCyc_GJY8_2536_MONOMER.
- H(+) + a cis,cis-delta9,27-3-oxo-C46:2-[acp] + NADPH <-> a cis,cis-delta9,27-3-hydroxyC46:2-[acp] + NADP(+) in the intracellular. MNXR64073_i (EC 1.1.1.100), encoded by MetaCyc_GJY8_1433_MONOMER or MetaCyc_GJY8_2040_MONOMER.
- H(+) + a cis,cis-delta15,27-3-oxo-C46:2-[acp] + NADPH <-> a cis,cis-delta15,27-3-hydroxyC46:2-[acp] + NADP(+) in the intracellular. MNXR64065_i (EC 1.1.1.100), encoded by MetaCyc_GJY8_1433_MONOMER or MetaCyc_GJY8_2040_MONOMER.
- H(+) + a cis,cis-delta19,37-3-oxo-C56:2-[acp] + NADPH <-> a cis,cis-delta19,37-3-hydroxy-C56:2-[acp] + NADP(+) in the intracellular. MNXR64059_i (EC 1.1.1.100), encoded by MetaCyc_GJY8_1433_MONOMER or MetaCyc_GJY8_2040_MONOMER.
- H(+) + a cis-delta15-3-oxo-C34:1-[acp] + NADPH <-> a cis-delta15-3-hydroxyC34:1-[acp] + NADP(+) in the intracellular. MNXR64051_i (EC 1.1.1.100), encoded by MetaCyc_GJY8_1433_MONOMER or MetaCyc_GJY8_2040_MONOMER.
- H(+) + a cis-delta13-3-oxo-C32:1-[acp] + NADPH <-> a cis-delta13-3-hydroxyC32:1-[acp] + NADP(+) in the intracellular. MNXR64039_i (EC 1.1.1.100), encoded by MetaCyc_GJY8_1433_MONOMER or MetaCyc_GJY8_2040_MONOMER.
- H(+) + a 3-oxo-petroslinoyl-[acp] + NADPH <-> a (R)-3-hydroxypetroselinoyl-[acp] + NADP(+) in the intracellular. MNXR23888_i (EC 1.1.1.100), encoded by MetaCyc_GJY8_1433_MONOMER or MetaCyc_GJY8_2040_MONOMER.
- H(+) + a 3-oxo-glutaryl-[acp] methyl ester + NADPH <-> a 3R-hydroxyglutaryl-[acp] methyl ester + NADP(+) in the intracellular. MNXR21506_i (EC 1.1.1.100), encoded by MetaCyc_GJY8_1433_MONOMER or MetaCyc_GJY8_2040_MONOMER.
- a 3R-hydroxyglutaryl-[acp] methyl ester <-> an enoylglutaryl-[acp] methyl ester + H2O in the intracellular. MNXR21507_i (EC 4.2.1.59), no gene assigned.
- H(+) + an enoylglutaryl-[acp] methyl ester + NADPH <-> a glutaryl-[acp] methyl ester + NADP(+) in the intracellular. MNXR21508_i (EC 1.3.1.10), no gene assigned.
- a 3-oxo-pimelyl-[acp] methyl ester + CO(2) + holo-[acyl-carrier protein] <-> a glutaryl-[acp] methyl ester + a malonyl-[acp] in the intracellular. MNXR37413_i (EC 2.3.1.41), no gene assigned.
- CO(2) + a 3-oxo-myristoyl-[acp] + holo-[acyl-carrier protein] <-> a dodecanoyl-[acp] + a malonyl-[acp] in the intracellular. MNXR37884_i (EC 2.3.1.41), no gene assigned.
- CO(2) + a 3-oxo-dodecanoyl-[acp] + holo-[acyl-carrier protein] <-> a decanoyl-[acp] + a malonyl-[acp] in the intracellular. MNXR37883_i (EC 2.3.1.41), no gene assigned.
- H(+) + NADH(2-) + a trans-Δ2-decenoyl-[acp] <-> a decanoyl-[acp] + NAD(+) in the intracellular. MNXR23951_i (EC 1.3.1.9), no gene assigned.
- H(+) + NADH(2-) + 3-oxo-fatty acyl-CoA(4-) <-> a (3S)-3-hydroxyacyl-CoA + NAD(+) in the intracellular. MNXR61444_i (EC 1.1.1.211, 1.1.1.35), encoded by MetaCyc_GJY8_3448_MONOMER or MetaCyc_GJY8_1572_MONOMER or MetaCyc_GJY8_2370_MONOMER or MetaCyc_GJY8_3895_MONOMER.
- H2O + a trans-2-enoyl-CoA <-> a (3S)-3-hydroxyacyl-CoA in the intracellular. MNXR20333_i (EC 4.2.1.17, 4.2.1.74), encoded by MetaCyc_GJY8_1346_MONOMER or MetaCyc_GJY8_1902_MONOMER or MetaCyc_GJY8_2000_MONOMER or MetaCyc_GJY8_2046_MONOMER or MetaCyc_GJY8_2265_MONOMER or MetaCyc_GJY8_2372_MONOMER or MetaCyc_GJY8_2373_MONOMER or MetaCyc_GJY8_3089_MONOMER or MetaCyc_GJY8_3187_MONOMER.
- a (3R)-3-hydroxyacyl-CoA <-> a (3S)-3-hydroxyacyl-CoA in the intracellular. MNXR20609_i (EC 5.1.2.3), encoded by MetaCyc_GJY8_3895_MONOMER.
- H(+) + NADH(2-) + dipicolinate <-> NAD(+) + (S)-2,3-dihydrodipicolinate in the intracellular. MNXR22664_i, encoded by MetaCyc_GJY8_1521_MONOMER.
- H(+) + NADH(2-) + 3,24-dioxocholest-4-en-26-oyl-CoA <-> NAD(+) + 24-hydroxy-3-oxocholest-4-en-26-oyl-CoA in the intracellular. MNXR22320_i (EC 1.1.1.35), encoded by MetaCyc_GJY8_1572_MONOMER or MetaCyc_GJY8_2370_MONOMER or MetaCyc_GJY8_3448_MONOMER or MetaCyc_GJY8_3895_MONOMER.
- H(+) + NADH(2-) + 3,22-dioxochol-4-en-24-oyl-CoA <-> NAD(+) + 22-hydroxy-3-oxochol-4-en-24-oyl-CoA in the intracellular. MNXR22324_i (EC 1.1.1.35), encoded by MetaCyc_GJY8_1572_MONOMER or MetaCyc_GJY8_2370_MONOMER or MetaCyc_GJY8_3448_MONOMER or MetaCyc_GJY8_3895_MONOMER.
- H(+) + NADH(2-) + 3-[(3aS,4S,5R,7aS)-5-hydroxy-7a-methyl-1-oxo-octahydro-1H-inden-4-yl]-3-oxopropanoyl-CoA <-> NAD(+) + 3-[(3aS,4S,5R,7aS)-5-hydroxy-7a-methyl-1-oxo-octahydro-1H-inden-4-yl]-3-hydroxypropanoyl-CoA in the intracellular. MNXR22345_i (EC 1.1.1.35), encoded by MetaCyc_GJY8_1572_MONOMER or MetaCyc_GJY8_2370_MONOMER or MetaCyc_GJY8_3448_MONOMER or MetaCyc_GJY8_3895_MONOMER.
- H2O + (2E)-3-[(3aS,4S,5R,7aS)-5-hydroxy-7a-methyl-1-oxo-octahydro-1H-inden-4-yl]prop-2-enoyl-CoA <-> 3-[(3aS,4S,5R,7aS)-5-hydroxy-7a-methyl-1-oxo-octahydro-1H-inden-4-yl]-3-hydroxypropanoyl-CoA in the intracellular. MNXR22344_i (EC 4.2.1.-), no gene assigned.
- 5,6,7,8-tetrahydrobiopterin + NAD(+) <-> H(+) + NADH(2-) + 7,8-dihydrobiopterin in the intracellular. MNXR37719_i (EC 1.5.1.-), no gene assigned.
- 4a-hydroxytetrahydrobiopterin <-> H2O + 7,8-dihydrobiopterin in the intracellular. MNXR37718_i (EC 4.2.1.96), encoded by MetaCyc_GJY8_2330_MONOMER.
- H(+) + NADH(2-) + 4-hydroxybenzoyl-acetyl-CoA <-> 3-(4-hydroxyphenyl)-3-hydroxy-propionyl-CoA + NAD(+) in the intracellular. MNXR21331_i (EC 1.1.1.35), encoded by MetaCyc_GJY8_1572_MONOMER or MetaCyc_GJY8_2370_MONOMER or MetaCyc_GJY8_3448_MONOMER or MetaCyc_GJY8_3895_MONOMER.
- H2O + 4-coumaroyl-CoA <-> 3-(4-hydroxyphenyl)-3-hydroxy-propionyl-CoA in the intracellular. MNXR21330_i (EC 4.2.1.17), encoded by MetaCyc_GJY8_1346_MONOMER or MetaCyc_GJY8_1902_MONOMER or MetaCyc_GJY8_2000_MONOMER or MetaCyc_GJY8_2046_MONOMER or MetaCyc_GJY8_2265_MONOMER or MetaCyc_GJY8_2372_MONOMER or MetaCyc_GJY8_2373_MONOMER or MetaCyc_GJY8_3089_MONOMER or MetaCyc_GJY8_3187_MONOMER.
- H(+) + NADH(2-) + 3-oxohexanoyl-CoA <-> (S)-3-hydroxyhexanoyl-CoA + NAD(+) in the intracellular. MNXR62629_i (EC 1.1.1.35), encoded by MetaCyc_GJY8_3448_MONOMER.
- H(+) + NADH(2-) + 3-oxodecanoyl-CoA <-> (S)-3-hydroxydecanoyl-CoA + NAD(+) in the intracellular. MNXR62610_i (EC 1.1.1.35), encoded by MetaCyc_GJY8_3448_MONOMER.
- H(+) + NADH(2-) + acetoacetyl-CoA <-> (S)-3-hydroxybutanoyl-CoA(4-) + NAD(+) in the intracellular. MNXR62429_i (EC 1.1.1.35), encoded by MetaCyc_GJY8_3448_MONOMER.
- H(+) + NADPH + acetoacetyl-CoA <-> (S)-3-hydroxybutanoyl-CoA(4-) + NADP(+) in the intracellular. MNXR61626_i (EC 1.1.1.157), encoded by MetaCyc_GJY8_1572_MONOMER or MetaCyc_GJY8_2370_MONOMER or MetaCyc_GJY8_3895_MONOMER.
- H(+) + a cis,cis-delta17,29-3-oxo-C48:2-[acp] + NADPH <-> a cis,cis-delta17,29-3-hydroxyC48:2-[acp] + NADP(+) in the intracellular. MNXR64079_i (EC 1.1.1.100), encoded by MetaCyc_GJY8_1433_MONOMER or MetaCyc_GJY8_2040_MONOMER.
- H(+) + a cis-delta9-3-oxo-C28:1-[acp] + NADPH <-> a cis-delta9-3-hydroxyC28:1-[acp] + NADP(+) in the intracellular. MNXR64035_i (EC 1.1.1.100), encoded by MetaCyc_GJY8_1433_MONOMER or MetaCyc_GJY8_2040_MONOMER.
- H(+) + a cis-delta11-3-oxo-C30:1-[acp] + NADPH <-> a cis-delta11-3-hydroxyC30:1-[acp] + NADP(+) in the intracellular. MNXR64021_i (EC 1.1.1.100), encoded by MetaCyc_GJY8_1433_MONOMER or MetaCyc_GJY8_2040_MONOMER.
- H(+) + NADPH + a 3-oxo-palmitoyl-[acp] <-> an (R)-3-hydroxypalmitoyl-[acp] + NADP(+) in the intracellular. MNXR23882_i (EC 1.1.1.100), encoded by MetaCyc_GJY8_1433_MONOMER or MetaCyc_GJY8_2040_MONOMER.
- H2O + a trans hexadecenoyl-[acp] <-> an (R)-3-hydroxypalmitoyl-[acp] in the intracellular. MNXR20008_i (EC 4.2.1.59), no gene assigned.
- H(+) + a cis-delta21-3-oxo-C40:1-[acp] + NADPH <-> a cis-delta21-3-hydroxyC40:1-[acp] + NADP(+) in the intracellular. MNXR64043_i (EC 1.1.1.100), encoded by MetaCyc_GJY8_1433_MONOMER or MetaCyc_GJY8_2040_MONOMER.
- H(+) + a cis-delta19-3-oxo-C38:1-[acp] + NADPH <-> a cis-delta19-3-hydroxyC38:1-[acp] + NADP(+) in the intracellular. MNXR64012_i (EC 1.1.1.100), encoded by MetaCyc_GJY8_1433_MONOMER or MetaCyc_GJY8_2040_MONOMER.
- H(+) + a cis,cis-delta13,25-3-oxo-C44:2-[acp] + NADPH <-> a cis,cis-delta13,25-3-hydroxyC44:2-[acp] + NADP(+) in the intracellular. MNXR64031_i (EC 1.1.1.100), encoded by MetaCyc_GJY8_1433_MONOMER or MetaCyc_GJY8_2040_MONOMER.
- H(+) + a 3-oxo-cis-vaccenoyl-[acp] + NADPH <-> a (R)-3-hydroxy-cis-vaccenoyl-[acp] + NADP(+) in the intracellular. MNXR23892_i (EC 1.1.1.100), encoded by MetaCyc_GJY8_1433_MONOMER or MetaCyc_GJY8_2040_MONOMER.
- a (R)-3-hydroxy-cis-vaccenoyl-[acp] <-> a cis-vaccen-2-enoyl-[acp] + H2O in the intracellular. MNXR23893_i (EC 4.2.1.59), no gene assigned.
- H(+) + a 3-oxo-cis-Δ7-tetradecenoyl-[acp] + NADPH <-> a 3R-hydroxy cis Δ7-tetradecenoyl-[acp] + NADP(+) in the intracellular. MNXR20965_i (EC 1.1.1.100), encoded by MetaCyc_GJY8_1433_MONOMER or MetaCyc_GJY8_2040_MONOMER.
- a 3R-hydroxy cis Δ7-tetradecenoyl-[acp] <-> a trans-Δ3-cis-Δ7-tetradecenoyl-[acp] + H2O in the intracellular. MNXR20966_i (EC 4.2.1.59), no gene assigned.
- H(+) + a cis,cis-delta19,31-3-oxo-C50:2-[acp] + NADPH <-> a cis,cis-delta19,31-3-hydroxyC50:2-[acp] + NADP(+) in the intracellular. MNXR64091_i (EC 1.1.1.100), encoded by MetaCyc_GJY8_1433_MONOMER or MetaCyc_GJY8_2040_MONOMER.
- H(+) + a cis,cis-delta11,29-3-oxo-C48:2-[acp] + NADPH <-> a cis,cis-delta11,29-3-hydroxy C48:2-[acp] + NADP(+) in the intracellular. MNXR64085_i (EC 1.1.1.100), encoded by MetaCyc_GJY8_1433_MONOMER or MetaCyc_GJY8_2040_MONOMER.
- H(+) + a cis,cis-delta21,39-3-oxo-C58:2-[acp] + NADPH <-> a cis,cis-delta21,39-3-hydroxyC58:2-[acp] + NADP(+) in the intracellular. MNXR64074_i (EC 1.1.1.100), encoded by MetaCyc_GJY8_1433_MONOMER or MetaCyc_GJY8_2040_MONOMER.
- H(+) + a cis,cis-delta7,19-3-oxo-C38:2-[acp] + NADPH <-> a cis,cis-delta7,19-3-hydroxyC38:2-[acp] + NADP(+) in the intracellular. MNXR64040_i (EC 1.1.1.100), encoded by MetaCyc_GJY8_1433_MONOMER or MetaCyc_GJY8_2040_MONOMER.
- H(+) + a 3-oxo-pimelyl-[acp] methyl ester + NADPH <-> a 3R-hydroxypimelyl-[acp] methyl ester + NADP(+) in the intracellular. MNXR21510_i (EC 1.1.1.100), encoded by MetaCyc_GJY8_1433_MONOMER or MetaCyc_GJY8_2040_MONOMER.
- a 3R-hydroxypimelyl-[acp] methyl ester <-> an enoylpimelyl-[acp] methyl ester + H2O in the intracellular. MNXR21511_i (EC 4.2.1.59), no gene assigned.
- H(+) + NADPH + a 3-oxoacyl-[acp] <-> NADP(+) + a (3R)-3-hydroxyacyl-[acyl-carrier protein] in the intracellular. MNXR19616_i (EC 1.1.1.100), encoded by MetaCyc_GJY8_1433_MONOMER or MetaCyc_GJY8_2040_MONOMER.
- H2O + a trans-2-enoyl-[acyl-carrier protein] <-> a (3R)-3-hydroxyacyl-[acyl-carrier protein] in the intracellular. MNXR19611_i (EC 4.2.1.59), no gene assigned.
- H(+) + a cis,cis-delta5,23-3-oxo-C42:2-[acp] + NADPH <-> a cis,cis-delta5,23-3-hydroxyC42:2-[acp] + NADP(+) in the intracellular. MNXR64024_i (EC 1.1.1.100), encoded by MetaCyc_GJY8_1433_MONOMER or MetaCyc_GJY8_2040_MONOMER.
- H(+) + a cis,cis-delta15,33-3-oxo-C52:2-[acp] + NADPH <-> a cis,cis-delta15,33-3-hydroxy C52:2-[acp] + NADP(+) in the intracellular. MNXR64017_i (EC 1.1.1.100), encoded by MetaCyc_GJY8_1433_MONOMER or MetaCyc_GJY8_2040_MONOMER.
- H(+) + a cis-delta5-3-oxo-C24:1-[acp] + NADPH <-> a cis-delta5-3-hydroxyC24:1-[acp] + NADP(+) in the intracellular. MNXR64080_i (EC 1.1.1.100), no gene assigned.
- H(+) + a cis,cis-delta7,25-3-oxo-C44:2-[acp] + NADPH <-> a cis,cis-delta7,25-3-hydroxyC44:2-[acp] + NADP(+) in the intracellular. MNXR64056_i (EC 1.1.1.100), encoded by MetaCyc_GJY8_1433_MONOMER or MetaCyc_GJY8_2040_MONOMER.
- H(+) + NADPH + a 3-oxo-docosapentaenoyl [acp] <-> NADP(+) + 3R-hydroxy-docosapentaenoyl [acp] in the intracellular. MNXR62742_i (EC 1.1.1.100), no gene assigned.
- H(+) + a 3-oxo-cis-Δ9-hexadecenoyl-[acp] + NADPH <-> a 3R-hydroxy cis Δ9-hexadecenoyl-[acp] + NADP(+) in the intracellular. MNXR20969_i (EC 1.1.1.100), no gene assigned.
- a 3R-hydroxy cis Δ9-hexadecenoyl-[acp] <-> a trans-Δ3-cis-Δ9-hexadecenoyl-[acp] + H2O in the intracellular. MNXR20970_i (EC 4.2.1.59), no gene assigned.
- H(+) + NADPH + a 3-oxo-hexanoyl-[acp] <-> an (R)-3-hydroxyhexanoyl-[acp] + NADP(+) in the intracellular. MNXR23864_i (EC 1.1.1.100), no gene assigned.
- H2O + a trans hex-2-enoyl-[acp] <-> an (R)-3-hydroxyhexanoyl-[acp] in the intracellular. MNXR23865_i (EC 4.2.1.59), no gene assigned.
- H(+) + a cis-delta17-3-oxo-C36:1-[acp] + NADPH <-> a cis-delta17-3-hydroxyC36:1-[acp] + NADP(+) in the intracellular. MNXR64086_i (EC 1.1.1.100), no gene assigned.
- H(+) + NADPH + acetoacetyl-CoA <-> (R)-3-hydroxybutanoyl-CoA(4-) + NADP(+) in the intracellular. MNXR63284_i (EC 1.1.1.36), encoded by MetaCyc_GJY8_1572_MONOMER or MetaCyc_GJY8_2370_MONOMER or MetaCyc_GJY8_3895_MONOMER.
- H(+) + cobalt-precorrin-6A + NADPH <-> cobalt-precorrin-6B + NADP(+) in the intracellular. MNXR1262_i, encoded by MetaCyc_GJY8_2160_MONOMER.
- H(+) + S-adenosyl-L-homocysteine + cobalt-precorrin-7 <-> S-adenosyl-L-methionine + cobalt-precorrin-6B in the intracellular. MNXR17541_i (EC 2.1.1.-), encoded by MetaCyc_GJY8_2157_MONOMER.
- H(+) + S-adenosyl-L-homocysteine + N1-methylguanine37 in tRNA <-> guanine37 in tRNA + S-adenosyl-L-methionine in the intracellular. MNXR57540_i (EC 2.1.1.228), encoded by MetaCyc_GJY8_1446_MONOMER.
- H(+) + 2 S-adenosyl-L-homocysteine + precorrin-2(7-) <-> 2 S-adenosyl-L-methionine + uroporphyrinogen III(8-) in the intracellular. MNXR5286_i (EC 2.1.1.107), encoded by MetaCyc_GJY8_564_MONOMER or MetaCyc_GJY8_2413_MONOMER.
- H(+) + S-adenosyl-L-homocysteine + cobalt-precorrin-3 <-> S-adenosyl-L-methionine + cobalt-precorrin-2 in the intracellular. MNXR37815_i (EC 2.1.1.151), encoded by MetaCyc_GJY8_2156_MONOMER.
- 4 H(+) + cobalt-precorrin-2 <-> precorrin-2(7-) + Co(2+) in the intracellular. MNXR63613_i (EC 4.99.1.3), no gene assigned.
- S-adenosyl-L-homocysteine + N7-methylguanine46 in tRNA <-> guanine46 in tRNA + S-adenosyl-L-methionine in the intracellular. MNXR24845_i (EC 2.1.1.33), encoded by MetaCyc_GJY8_3240_MONOMER.
- S-adenosyl-L-homocysteine + malonyl-CoA methyl ester <-> S-adenosyl-L-methionine + malonyl-CoA in the intracellular. MNXR62389_i (EC 2.1.1.197), no gene assigned.
- H(+) + NADPH + 3-oxo-eicosatrienoyl-CoA <-> NADP(+) + 3-hydroxy-eicosatrienoyl-CoA in the intracellular. MNXR62733_i (EC 1.1.1.100), encoded by MetaCyc_GJY8_1433_MONOMER or MetaCyc_GJY8_2040_MONOMER.
- H(+) + NADPH + an acetoacetyl-[acp] <-> NADP(+) + a (R)-3-hydroxybutanoyl-[acp] in the intracellular. MNXR23861_i (EC 1.1.1.100), encoded by MetaCyc_GJY8_1433_MONOMER or MetaCyc_GJY8_2040_MONOMER.
- H2O + a crotonyl-[acp] <-> a (R)-3-hydroxybutanoyl-[acp] in the intracellular. MNXR20006_i (EC 4.2.1.59), no gene assigned.
- H(+) + NADPH + 3-oxo-docosapentaenoyl-CoA <-> NADP(+) + 3-hydroxy-docosapentaenoyl-CoA in the intracellular. MNXR62989_i (EC 1.1.1.100), encoded by MetaCyc_GJY8_1433_MONOMER or MetaCyc_GJY8_2040_MONOMER.
- H(+) + N-acetyl-L-2-aminoadipate 6-phosphate + NADPH <-> N-acetyl-L-2-aminoadipate semialdehyde + NADP(+) + phosphate in the intracellular. MNXR22677_i, encoded by MetaCyc_GJY8_1005_MONOMER.
- H(+) + NADH(2-) + a trans hexadecenoyl-[acp] <-> a palmitoyl-[acp] + NAD(+) in the intracellular. MNXR23954_i (EC 1.3.1.9), no gene assigned.
- 1-palmitoyl-sn-glycerol 3-phosphate + a palmitoyl-[acp] <-> dipalmitoyl phosphatidate + holo-[acyl-carrier protein] in the intracellular. MNXR38007_i (EC 2.3.1.51), no gene assigned.
- intracellular S0 + holo-[acyl-carrier protein] <-> a perthiol + intracellular S0 in the intracellular. MNXR37479_i, no gene assigned.
- a DsrEFH complex + a perthiol <-> [DsrEFH complex] persulfide + holo-[acyl-carrier protein] in the intracellular. MNXR37480_i, no gene assigned.